AGORA2 Acinetobacter baumannii Canada BC 5: Citric acid cycle
Organism: Acinetobacter baumannii Canada BC 5
21 reactions and 23 genes.

1. succinate dehyrdogenase, EC 1.3.99.1
   FADH2 + Ubiquinone-8 <=> FAD + Ubiquinol-8  (cytosol)
   Genes: (ACINBC5_RS16670 and ACINBC5_RS16675) or ACINBC5_RS16685 or ACINBC5_RS16680

2. 3-Carboxy-1-hydroxypropyl-ThPP:lipoamide, EC 1.2.4.2
   3-Carboxy-1-hydroxypropyl-ThPP + lipoamide <=> S-Succinyldihydrolipoamide + Thiamine diphosphate  (cytosol)
   Genes: 903895.3.2454_13.peg or 903895.3.2455_12.peg or 903895.3.2456_11.peg

3. 2-oxoglutarate dehydrogenase, EC 1.2.4.2
   2-Oxoglutarate + H+ + Thiamine diphosphate => 3-Carboxy-1-hydroxypropyl-ThPP + CO2  (cytosol)
   Genes: 903895.3.2454_13.peg or 903895.3.2455_12.peg or 903895.3.2456_11.peg

4. aconitase (half-reaction A, Citrate hydro-lyase), EC 4.2.1.3
   Citrate <=> cis-Aconitate + H2O  (cytosol)
   Genes: ACINBC5_RS13510 or (ACINBC5_RS13510 and ACINBC5_RS05300)

5. aconitase (half-reaction B, Isocitrate hydro-lyase), EC 4.2.1.3
   cis-Aconitate + H2O <=> Isocitrate  (cytosol)
   Genes: ACINBC5_RS13510 or (ACINBC5_RS13510 and ACINBC5_RS05300)

6. Isocitrate Dehydrogenase (NADP), EC 1.1.1.42
   Isocitrate + NADP+ => 2-Oxoglutarate + CO2 + NADPH  (cytosol)
   Genes: 903895.3.2258_7.peg or 903895.3.2260_10.peg or 903895.3.2260_10.peg

7. Isocitrate lyase, EC 4.1.3.1
   Isocitrate => glyoxylate + Succinate  (cytosol)
   Genes: 903895.3.508_41.peg

8. succinate dehydrogenase
   FAD + Succinate => FADH2 + Fumarate  (cytosol)

9. fumarate reductase, EC 1.3.99.1
   Fumarate + Ubiquinol-8 => Ubiquinone-8 + Succinate  (cytosol)

10. succinate dehydrogenase (irreversible), EC 1.3.5.2
   Ubiquinone-8 + Succinate => Fumarate + Ubiquinol-8  (cytosol)
   Genes: 903895.3.2460_33.peg or 903895.3.2461_29.peg

11. Fumarase, EC 4.2.1.2
   Fumarate + H2O <=> L-malate  (cytosol)
   Genes: 903895.3.1674_36.peg or 903895.3.20_34.peg

12. (S)-Malate:FAD oxidoreductase, irreversible
   FAD + L-malate => FADH2 + Oxaloacetate  (cytosol)
   Genes: ACINBC5_RS07020

13. citrate synthase, EC 2.3.3.1, 2.3.3.16, 2.3.3.3
   Acetyl-CoA + H2O + Oxaloacetate => Citrate + CoA + H+  (cytosol)

14. Oxaloacetate synthase, reversible, EC 2.3.3.1, 2.3.3.3, 4.1.3.7
   Citrate + CoA + H+ <=> Acetyl-CoA + H2O + Oxaloacetate  (cytosol)
   Genes: 903895.3.2462.peg

15. Malate Dehydrogenase, EC 1.1.1.299, 1.1.1.37
   L-malate + NAD+ <=> H+ + NADH + Oxaloacetate  (cytosol)
   Genes: 903895.3.2797_38.peg

16. Malate dehydrogenase (ubiquinone 8 as acceptor), EC 1.1.5.4
   L-malate + Ubiquinone-8 => Oxaloacetate + Ubiquinol-8  (cytosol)
   Genes: 903895.3.423_40.peg

17. Malate dehydrogenase (menaquinone 8 as acceptor), EC 1.1.5.4
   L-malate + Menaquinone 8 => Menaquinol 8 + Oxaloacetate  (cytosol)
   Genes: 903895.3.423_40.peg

18. malic enzyme (NAD), EC 1.1.1.38
   L-malate + NAD+ => CO2 + NADH + Pyruvate  (cytosol)
   Genes: ACINBC5_RS21485

19. succinate dehydrogenase (irreversible) (menaquinone8)
   Menaquinone 8 + Succinate => Fumarate + Menaquinol 8  (cytosol)
   Genes: 903895.3.2460_33.peg or 903895.3.2461_29.peg

20. succinyl-CoA synthetase (ADP-forming), EC 6.2.1.5
   ATP + CoA + Succinate <=> ADP + phosphate + Succinyl-CoA  (cytosol)
   Genes: 903895.3.2452_20.peg or 903895.3.2453_21.peg

21. succinyl-CoA:enzyme N6-(dihydrolipoyl)lysine S-succinyltransferase, irreversible
   dihydrolipoamide + Succinyl-CoA => S-Succinyldihydrolipoamide + CoA  (cytosol)
   Genes: 903895.3.2454_13.peg or 903895.3.2455_12.peg or 903895.3.2456_11.peg